Cutin, suberine and wax biosynthesis in Amborella trichopoda
Subsystem of Amborella_trichopoda_SEED_model (dengxiao01/model_contorl), a genome-scale metabolic model of Amborella trichopoda. It holds 6 reactions and 1 gene.
The model file names no subsystems; reactions are grouped by the subsystem or pathway that their identifiers have in BiGG, VMH, KEGG or MetaCyc, so a group may be only a fragment of its pathway.

- NADPH + O2 + H+ + Palmitate => H2O + NADP + 16-Hydroxypalmitate in the cytosol_0. Hexadecanoic acid:fatty acid omega-hydroxylase (EC 1.14.-.-, 1.14.13.-), encoded by evm_27.model.AmTr_v1.0_scaffold00009.176.
- NADPH + O2 + H+ + Palmitate => H2O + NADP + 16-Hydroxypalmitate in the endoplasmic_Reticulum_0. Hexadecanoic acid:fatty acid omega-hydroxylase (EC 1.14.-.-, 1.14.13.-), encoded by evm_27.model.AmTr_v1.0_scaffold00009.176.
- NADPH + O2 + H+ + 8-(3-octyloxiran-2-yl)octanoate => H2O + NADP + 18,9(10)-HEpSTA(1-) in the cytosol_0. cis 9 10 epoxystearate NADPH oxygen oxidoreductase 18 hydroxylating (EC 1.14.-.-, 1.14.13.-), encoded by evm_27.model.AmTr_v1.0_scaffold00009.176.
- NADPH + O2 + H+ + 8-(3-octyloxiran-2-yl)octanoate => H2O + NADP + 18,9(10)-HEpSTA(1-) in the endoplasmic_Reticulum_0. cis 9 10 epoxystearate NADPH oxygen oxidoreductase 18 hydroxylating r0 (EC 1.14.-.-, 1.14.13.-), encoded by evm_27.model.AmTr_v1.0_scaffold00009.176.
- NADPH + O2 + H+ + 9,10-Dihydroxystearic acid => H2O + NADP + 9,10,18-Trihydroxystearate in the cytosol_0. 9,10-dihydroxystearate,NADPH:oxygen oxidoreductase (18-hydroxylating) (EC 1.14.-.-, 1.14.13.-), encoded by evm_27.model.AmTr_v1.0_scaffold00009.176.
- NADPH + O2 + H+ + 9,10-Dihydroxystearic acid => H2O + NADP + 9,10,18-Trihydroxystearate in the endoplasmic_Reticulum_0. 9,10-dihydroxystearate,NADPH:oxygen oxidoreductase (18-hydroxylating) (EC 1.14.-.-, 1.14.13.-), encoded by evm_27.model.AmTr_v1.0_scaffold00009.176.